One subsystem of AGORA2 Streptococcus pneumoniae GA04375, a genome-scale metabolic model of Streptococcus pneumoniae GA04375, version 2.01: 3 reactions and 4 genes.

1. 2-Oxobutanoate formate lyase, EC 2.3.1.54
   2-Oxobutanoate + CoA => Formate + Propanoyl-CoA  (cytosol)
   Genes: SPAR5_RS04415 or SPAR5_RS05335

2. Phosphate acetyltransferase, EC 2.3.1.8
   phosphate + Propanoyl-CoA => CoA + Propanoyl phosphate  (cytosol)
   Genes: SPAR5_RS08130

3. Propionate kinase, EC 2.7.2.1
   ADP + Propanoyl phosphate <=> ATP + Propionate  (cytosol)
   Genes: SPAR5_RS12485

Genes: SPAR5_RS04415, SPAR5_RS05335, SPAR5_RS12485, SPAR5_RS08130

Subsystem: Propanoate metabolism